AGORA2 Ochrobactrum anthropi ATCC 49188: Reactions with no subsystem
Organism: Ochrobactrum anthropi ATCC 49188
1 reaction.

1. biomass403
   0.0030965 10-Formyltetrahydrofolate + 0.0030965 2-Demethylmenaquinone 8 + 0.0030965 5-Methyltetrahydrofolate + 0.0030965 acyl carrier protein + 0.025011 Peptidoglycan polymer (n subunits) + 0.0030965 Adenosylcobalamin + 0.42793 L-alanine + 0.0030965 S-Adenosyl-L-methionine + 0.2467 L-arginine + 0.20083 L-asparagine + 0.20083 L-aspartate + 40.1102 ATP + 0.0030965 calcium(2+) + 0.0030965 Chloride + 0.010648 cardiolipin (tetraoctadecanoyl, n-C18:0) + 0.010648 cardiolipin (14-methyl-hexadecanoyl, anteiso-C17) + 0.010648 cardiolipin (15-methyl-hexadecanoyl, iso-C17) + 0.0030965 CoA + 0.0030965 Co2+ + 0.025011 core oligosaccharide lipid A + 0.084104 CTP + 0.0030965 Cu2+ + 0.076146 L-cysteine + 0.014057 dATP + 0.017982 dCTP + 0.017982 dGTP + DNA replication + 0.02504 dTDP-L-rhamnose + 0.014057 dTTP + 0.0030965 FAD + 0.0030965 Fe2+ + 0.0030965 Fe3+ + 0.21909 L-glutamine + 0.21909 L-glutamate + 0.50987 Glycine + 0.0030965 Reduced glutathione + 0.13541 GTP + 35.5403 H2O + 0.079264 L-histidine + 0.2418 L-isoleucine + 0.0030965 potassium + 0.02504 KDO(2)-lipid IV(A) with laurate + 0.37539 L-leucine + 0.28544 L-lysine + 0.1278 L-methionine + 0.0030965 magnesium + 0.0030965 Mn2+ + 0.0030965 Menaquinone 8 + 0.0030965 NAD+ + 0.0030965 NADP+ + 0.010648 phosphatidylethanolamine (dioctadecanoyl, n-C18:0) + 0.010648 Phosphatidylethanolamine (14-methyl-hexadecanoyl, anteiso-C17) + 0.010648 Phosphatidylethanolamine (15-methyl-hexadecanoyl, iso-C17) + 0.010648 Phosphatidylglycerol (dioctadecanoyl, n-C18:0) + 0.010648 Phosphatidylglycerol (14-methyl-hexadecanoyl, anteiso-C17) + 0.010648 Phosphatidylglycerol (15-methyl-hexadecanoyl, iso-C17) + 0.15452 L-phenylalanine + 0.0030965 Protoheme + 0.18435 L-proline + Protein biosynthesis + 0.0030965 Putrescine + 0.0030965 Pyridoxal 5-phosphate + 0.0030965 Ubiquinone-8 + 0.0030965 Riboflavin + RNA transcription + 0.17946 L-serine + 0.0030965 Siroheme + 0.0030965 sulfate + 0.0030965 Spermidine + 0.0030965 5,6,7,8-Tetrahydrofolate + 0.0030965 Thiamine diphosphate + 0.21107 L-threonine + 0.047202 L-tryptophan + 0.12068 L-tyrosine + 0.025011 Undecaprenyl diphosphate + 0.090832 UTP + 0.35223 L-valine + 0.0030965 Zinc -> 0.025011 Peptidoglycan polymer (n-1 subunits) + 40 ADP + 0.0030965 apoprotein + Produced biomass + 0.0030965 Cobinamide + 0.0030965 5,6-Dimethylbenzimidazole + 40 H+ + 39.9969 phosphate + 0.4846 Diphosphate  (cytoplasm)